Citrate cycle (TCA cycle) - Lactobacillus helveticus R0052
KEGG pathway lhr00020
Organism: Lactobacillus helveticus R0052 (Prokaryotes > Bacteria > Bacilli > Lactobacillus)
Projected from a reference pathway through KEGG orthologs, so not all of it need apply to this organism.
Class: Metabolism > Carbohydrate metabolism

The citrate cycle (TCA cycle, Krebs cycle) is an important aerobic pathway for the final steps of the oxidation of carbohydrates and fatty acids. The cycle starts with acetyl-CoA, the activated form of acetate, derived from glycolysis and pyruvate oxidation for carbohydrates and from beta oxidation of fatty acids. The two-carbon acetyl group in acetyl-CoA is transferred to the four-carbon compound of oxaloacetate to form the six-carbon compound of citrate. In a series of reactions two carbons in citrate are oxidized to CO2 and the reaction pathway supplies NADH for use in the oxidative phosphorylation and other metabolic processes. The pathway also supplies important precursor metabolites including 2-oxoglutarate. At the end of the cycle the remaining four-carbon part is transformed back to oxaloacetate. According to the genome sequence data, many organisms seem to lack genes for the full cycle, but contain genes for specific segments.

## Reactions
- Fumarate <=> (S)-Malate. (S)-Malate <=> Fumarate + H2O (R01082, EC 4.2.1.2). Catalysed by fumarate hydratase, class II: fumC (R0052_07135).
- Oxaloacetate => Phosphoenolpyruvate. ATP + Oxaloacetate <=> ADP + Phosphoenolpyruvate + CO2 (R00341, EC 4.1.1.49). Catalysed by phosphoenolpyruvate carboxykinase (ATP): R0052_09390.
